One subsystem of Path2Models BMID000000142780, a genome-scale metabolic model of Fibrella aestuarina BUZ 2: 1 reaction and 2 genes.
The model assigns no subsystems; reactions are grouped by the KEGG pathway of their KEGG reaction, so a group may be only a fragment of its pathway. Arrows are two-way because the pipeline did not curate directions.

- H2O + dTDP-4-dehydro-6-deoxy-alpha-D-glucose ⇌ dTDP-alpha-D-glucose in the intracellular. dTDPglucose 4,6-hydro-lyase (EC 4.2.1.46), encoded by FAES_1007 or FAES_1783. KEGG R06513.

Genes: FAES_1007, FAES_1783

Subsystem: Biosynthesis of vancomycin group antibiotics